One subsystem of Gut microbiome atlas model msp_0091, a genome-scale metabolic model of Prevotella sp. CAG:604 (metagenomic species pangenome msp_0091): 4 reactions.
The model file names no subsystems; reactions are grouped by the subsystem or pathway that their identifiers have in BiGG, VMH, KEGG or MetaCyc, so a group may be only a fragment of its pathway.

1. Taurocholate amidohydrolase, EC 3.5.1.24
   H2O + Taurocholate ⇌ Taurine + Cholate  (cytosol)

2. chenodeoxycholoyltaurine amidohydrolase, EC 3.5.1.24, 3.5.1.74
   H2O + Taurochenodeoxycholate ⇌ Taurine + Chenodiol  (cytosol)

3. Glycochenodeoxycholate amidohydrolase, EC 3.5.1.24
   H2O + Glycochenodeoxycholate ⇌ Glycine + Chenodiol  (cytosol)

4. Glycocholate amidohydrolase, EC 3.5.1.24
   H2O + Glycocholate ⇌ Glycine + Cholate  (cytosol)

Subsystem: Primary bile acid biosynthesis